AGORA2 Blautia nov ERR1022435: Folate metabolism
Organism: Blautia nov ERR1022435
22 reactions and 21 genes.

1. 4-amino-4-deoxychorismate synthase (ADCS), EC 2.6.1.85
   chorismate + L-glutamine -> 4-amino-4-deoxychorismate + L-glutamate  (cytosol)
   Genes: ERR1022435.contigs.RAST.CDS.3520 or ERR1022435.contigs.RAST.CDS.360 or ERR1022435.contigs.RAST.CDS.3521

2. 4-aminobenzoate synthase (ADCL), EC 4.1.3.38
   4-amino-4-deoxychorismate -> 4-Aminobenzoate + H+ + Pyruvate  (cytosol)
   Genes: ERR1022435.contigs.RAST.CDS.3522

3. dihydropteroate synthase (DHPS), EC 2.5.1.15
   2-Amino-4-hydroxy-6-hydroxymethyl-7,8-dihydropteridine + 4-Aminobenzoate -> Dihydropteroate + H2O  (cytosol)
   Genes: ERR1022435.contigs.RAST.CDS.3516

4. dihydrofolate synthase (DHFS), EC 6.3.2.12
   ATP + Dihydropteroate + L-glutamate -> ADP + 7,8-Dihydrofolate + H+ + phosphate  (cytosol)
   Genes: (ERR1022435.contigs.RAST.CDS.1312 or ERR1022435.contigs.RAST.CDS.2092) and (ERR1022435.contigs.RAST.CDS.2092 or ERR1022435.contigs.RAST.CDS.1312)

5. dihydrofolate reductase (DHFOR2), EC 1.5.1.3
   7,8-Dihydrofolate + NADP+ <-> Folate + NADPH  (cytosol)
   Genes: ERR1022435.contigs.RAST.CDS.977

6. Dihydrofolate Reductase (DHFR), EC 1.5.1.3
   7,8-Dihydrofolate + H+ + NADPH <-> NADP+ + 5,6,7,8-Tetrahydrofolate  (cytosol)
   Genes: ERR1022435.contigs.RAST.CDS.977

7. TetrahydrofolateL-glutamate gamma-ligase (ADP-forming) (FPGS_tm), EC 6.3.2.17
   ATP + L-glutamate + 5,6,7,8-Tetrahydrofolate -> ADP + H+ + phosphate + Tetrahydrofolyl-[Glu](2)  (cytosol)
   Genes: (ERR1022435.contigs.RAST.CDS.1312 or ERR1022435.contigs.RAST.CDS.2092) and (ERR1022435.contigs.RAST.CDS.1312 or ERR1022435.contigs.RAST.CDS.2092)

8. Formate-Tetrahydrofolate Ligase (FTHFL), EC 6.3.2.17
   ATP + Formate + 5,6,7,8-Tetrahydrofolate -> 10-Formyltetrahydrofolate + ADP + phosphate  (cytosol)
   Genes: ERR1022435.contigs.RAST.CDS.2661 or ERR1022435.contigs.RAST.CDS.2156 or ERR1022435.contigs.RAST.CDS.603 or ERR1022435.contigs.RAST.CDS.372

9. Folylpolyglutamate Synthetase (10Fthf) (FPGS7), EC 6.3.2.17
   10-Formyltetrahydrofolate + ATP + 4 L-glutamate -> 10-formyltetrahydrofolate-[Glu](5) + ADP + 3 H2O + H+ + phosphate  (cytosol)
   Genes: (ERR1022435.contigs.RAST.CDS.1312 or ERR1022435.contigs.RAST.CDS.2092) and (ERR1022435.contigs.RAST.CDS.2092 or ERR1022435.contigs.RAST.CDS.1312)

10. Methenyltetrahydrofolate Cyclohydrolase (MTHFC), EC 3.5.4.9
   H2O + 5,10-Methenyltetrahydrofolate <-> 10-Formyltetrahydrofolate + H+  (cytosol)
   Genes: (ERR1022435.contigs.RAST.CDS.372 or ERR1022435.contigs.RAST.CDS.603 or ERR1022435.contigs.RAST.CDS.2156 or ERR1022435.contigs.RAST.CDS.2661) or (ERR1022435.contigs.RAST.CDS.2658 and ERR1022435.contigs.RAST.CDS.2658)

11. dihydropteroate synthase (FOLD3), EC 2.5.1.15
   2-Amino-4-hydroxy-6-hydroxymethyl-7,8-dihydropteridine diphosphate + 4-Aminobenzoate -> Dihydropteroate + Diphosphate  (cytosol)
   Genes: ERR1022435.contigs.RAST.CDS.3516

12. alkaline phosphatase (Dihydroneopterin) (AKP1), EC 3.1.3.1
   7,8-dihydroneopterin 3-triphosphate(4-) + 3 H2O -> Dihydroneopterin + 2 H+ + 3 phosphate  (cytosol)
   Genes: ERR1022435.contigs.RAST.CDS.3517

13. Meso-diaminopimelate D-dehydrogenase (DAPMDH), EC 1.4.1.16
   meso-2,6-Diaminoheptanedioate + H2O + NADP+ <-> H+ + L-2-Amino-6-oxopimelate + NADPH + Ammonium  (cytosol)
   Genes: ERR1022435.contigs.RAST.CDS.3204

14. Formiminotetrahydrofolate Cyclodeaminase (Ec 4.3.1.4) (FORTHFC), EC 3.2.1.18
   5-Formiminotetrahydrofolate + 2 H+ <-> 5,10-Methenyltetrahydrofolate + Ammonium  (cytosol)
   Genes: ERR1022435.contigs.RAST.CDS.2659

15. Methylenetetrahydrofolate Dehydrogenase (NADP) (MTHFD), EC 1.5.1.5
   5,10-Methylenetetrahydrofolate + NADP+ <-> 5,10-Methenyltetrahydrofolate + NADPH  (cytosol)
   Genes: ERR1022435.contigs.RAST.CDS.2658 and ERR1022435.contigs.RAST.CDS.2658

16. 5-Formethyltetrahydrofolate Cyclo-Ligase (FTHFCL), EC 6.3.3.2
   5-formyltetrahydrofolate(2-) + ATP -> ADP + 5,10-Methenyltetrahydrofolate + phosphate  (cytosol)
   Genes: ERR1022435.contigs.RAST.CDS.1509 or ERR1022435.contigs.RAST.CDS.1510

17. 2-amino-4-hydroxy-6-hydroxymethyldihydropteridine diphosphokinase (HPPK), EC 2.7.6.3
   2-Amino-4-hydroxy-6-hydroxymethyl-7,8-dihydropteridine + ATP -> 2-Amino-4-hydroxy-6-hydroxymethyl-7,8-dihydropteridine diphosphate + AMP + H+  (cytosol)
   Genes: ERR1022435.contigs.RAST.CDS.3515

18. methylenetetrahydrofolate reductase NADPH2 (METFR), EC 1.5.1.20
   5-Methyltetrahydrofolate + NADP+ <-> 2 H+ + 5,10-Methylenetetrahydrofolate + NADPH  (cytosol)
   Genes: ERR1022435.contigs.RAST.CDS.2986

19. GTP 7, 8-8, 9-Dihydrolase (r0120), EC 3.5.4.16
   GTP + H2O -> Formamidopyrimidine nucleoside triphosphate  (cytosol)
   Genes: ERR1022435.contigs.RAST.CDS.3518

20. Formamidopyrimidine Nucleoside Triphosphate 7, 8-8, 9-Dihydrolase (r0775), EC 3.5.4.16
   Formamidopyrimidine nucleoside triphosphate + H2O -> 2,5-Diaminopyrimidine nucleoside triphosphate + Formate + H+  (cytosol)
   Genes: ERR1022435.contigs.RAST.CDS.3518

21. GTP 7, 8-8, 9-Dihydrolase (r0777), EC 3.5.4.16
   2,5-Diaminopyrimidine nucleoside triphosphate -> 2,5-Diamino-6-(5-triphosphoryl-3,4-trihydroxy-2-oxopentyl)- amino-4-oxopyrimidine  (cytosol)
   Genes: ERR1022435.contigs.RAST.CDS.3518

22. 2-Amino-4-Hydroxy-6- (Erythro-1, 2, 3-Trihydroxypropyl) Dihydropteridine Triphosphate 7, 8-8, 9-Dihydrolase (r0708), EC 3.5.4.16
   7,8-dihydroneopterin 3-triphosphate(4-) + H2O -> 2,5-Diamino-6-(5-triphosphoryl-3,4-trihydroxy-2-oxopentyl)- amino-4-oxopyrimidine  (cytosol)
   Genes: ERR1022435.contigs.RAST.CDS.3518